One subsystem of NT5048 (franciscozorrilla/melanie_screen_GEMs), a genome-scale metabolic model of an organism or community that the file does not name: 10 reactions and 13 genes.
The model file names no subsystems; reactions are grouped by the subsystem or pathway that their identifiers have in BiGG, VMH, KEGG or MetaCyc, so a group may be only a fragment of its pathway.

1. Acetate kinase, EC 2.7.2.15
   Acetate + ATP ⇌ Acetyl phosphate + ADP  (cytosol)
   Genes: NZ_CP070062_1_126

2. Phosphotransacetylase, EC 2.3.1.8
   Acetyl-CoA + Phosphate ⇌ Acetyl phosphate + CoA  (cytosol)
   Genes: NZ_CP070062_1_1099

3. Alcohol dehydrogenase (ethanol), EC 1.1.1.71
   Ethanol + NAD+ ⇌ Acetaldehyde + H+ + NADH  (cytosol)
   Genes: NZ_CP070062_1_3010

4. Acetaldehyde dehydrogenase (acetylating), EC 1.2.1.10
   Acetaldehyde + CoA + NAD+ ⇌ Acetyl-CoA + H+ + NADH  (cytosol)
   Genes: NZ_CP070062_1_1007

5. D-Lactaldehyde NAD+ oxidoreductase (glutathione-formylating)
   Reduced glutathione + D-Lactaldehyde + NAD+ ⇌ H+ + (R)-S-Lactoylglutathione + NADH  (cytosol)

6. D-lactate dehydrogenase, EC 1.1.1.28
   D-Lactate + NAD+ ⇌ H+ + NADH + Pyruvate  (cytosol)

7. Pyruvate formate lyase, EC 2.3.1.54
   CoA + Pyruvate → Acetyl-CoA + Formate  (cytosol)
   Genes: NZ_CP070062_1_2804 or NZ_CP070062_1_2805 or NZ_CP070062_1_923 or NZ_CP070062_1_924 or (NZ_CP070062_1_2804 and NZ_CP070062_1_2805) or (NZ_CP070062_1_923 and NZ_CP070062_1_924)

8. Pyruvate flavodoxin oxidoreductase, EC 1.2.7.-, 1.2.7.1
   CoA + H+ + Pyruvate + Flavodoxin (oxidized) - obsolete → Acetyl-CoA + CO2 + Flavodoxin (reduced) - obsolete  (cytosol)
   Genes: NZ_CP070062_1_390

9. Sodium transport out via ABC system, EC 3.6.3.15, 3.6.3.7
   ATP [cytosol] + H2O [cytosol] + Sodium [cytosol] → ADP [cytosol] + H+ [cytosol] + Phosphate [cytosol] + Sodium [extracellular space]
   Genes: NZ_CP070062_1_2728

10. Oxaloacetate decarboxylase, EC 4.1.1.3
   H+ + Oxaloacetate → CO2 + Pyruvate  (cytosol)
   Genes: NZ_CP070062_1_10 or NZ_CP070062_1_2512 or (NZ_CP070062_1_10 and NZ_CP070062_1_9)

Genes: NZ_CP070062_1_1007, NZ_CP070062_1_126, NZ_CP070062_1_3010, NZ_CP070062_1_2728, NZ_CP070062_1_10, NZ_CP070062_1_2512, NZ_CP070062_1_9, NZ_CP070062_1_2804, NZ_CP070062_1_2805, NZ_CP070062_1_923, NZ_CP070062_1_924, NZ_CP070062_1_390, NZ_CP070062_1_1099

Subsystem: Pyruvate metabolism